SRR9220014.asm1 (Gibbons-Lab/2021_microbiome_course_data): Pentose phosphate pathway
Organism: an organism or community that the file does not name
15 reactions and 34 genes.
The model file names no subsystems; reactions are grouped by the subsystem or pathway that their identifiers have in BiGG, VMH, KEGG or MetaCyc, so a group may be only a fragment of its pathway.

reaction | equation | compartment | EC | gene rule | PMID
G6PDH2r: Glucose 6-phosphate dehydrogenase | D-Glucose 6-phosphate + NADP+ <=> 6-phospho-D-glucono-1,5-lactone + H+ + NADPH | cytosol | 1.1.1.363, 1.1.1.49 | k141_629_117 | -
PGL: 6-phosphogluconolactonase | 6-phospho-D-glucono-1,5-lactone + H2O => 6-Phospho-D-gluconate + H+ | cytosol | 3.1.1.31 | k141_629_117 or k141_705_19 or k141_827_65 | -
EDD: 6-phosphogluconate dehydratase | 6-Phospho-D-gluconate => 2-Dehydro-3-deoxy-D-gluconate 6-phosphate + H2O | cytosol | 4.2.1.12 | k141_629_118 or k141_629_319 or k141_744_26 | -
EDA: 2-dehydro-3-deoxy-phosphogluconate aldolase | 2-Dehydro-3-deoxy-D-gluconate 6-phosphate => Glyceraldehyde 3-phosphate + Pyruvate | cytosol | 4.1.2.14, 4.1.2.55 | k141_2036_64 or k141_629_119 | -
TALA: Transaldolase | Glyceraldehyde 3-phosphate + Sedoheptulose 7-phosphate <=> D-Erythrose 4-phosphate + D-Fructose 6-phosphate | cytosol | 2.2.1.2 | k141_1188_198 or k141_2383_185 or k141_2412_1 or k141_2531_1 or k141_811_81 | -
FBA3: Sedoheptulose 1,7-bisphosphate D-glyceraldehyde-3-phosphate-lyase | Sedoheptulose 1,7-bisphosphate <=> Dihydroxyacetone phosphate + D-Erythrose 4-phosphate | cytosol | 4.1.2.13 | k141_1622_157 or k141_1709_126 or k141_1904_2 or k141_1971_286 or k141_270_47 | -
TKT2: Transketolase | D-Erythrose 4-phosphate + D-Xylulose 5-phosphate <=> D-Fructose 6-phosphate + Glyceraldehyde 3-phosphate | cytosol | 2.2.1.1 | k141_1152_1 or k141_1188_199 or k141_1968_1 or k141_1971_301 or (k141_1152_1 and k141_1968_1) | -
TKT1: Transketolase | Alpha-D-Ribose 5-phosphate + D-Xylulose 5-phosphate <=> Glyceraldehyde 3-phosphate + Sedoheptulose 7-phosphate | cytosol | 2.2.1.1 | k141_1152_1 or k141_1188_199 or k141_1968_1 or k141_1971_301 or (k141_1152_1 and k141_1968_1) | -
PFK_3: Phosphofructokinase (s7p) | ATP + Sedoheptulose 7-phosphate => ADP + H+ + Sedoheptulose 1,7-bisphosphate | cytosol | 2.7.1.11 | k141_811_47 or (k141_1084_2 and k141_1318_2) | -
SBP: Sedoheptulose-bisphosphatase | H2O + Sedoheptulose 1,7-bisphosphate => Phosphate + Sedoheptulose 7-phosphate | cytosol | 3.1.3.11, 3.1.3.37 | k141_811_56 | -
GND: Phosphogluconate dehydrogenase | 6-Phospho-D-gluconate + NADP+ => CO2 + NADPH + D-Ribulose 5-phosphate | cytosol | 1.1.1.351, 1.1.1.44 | k141_1622_214 or k141_1971_509 | -
RPE: Ribulose 5-phosphate 3-epimerase | D-Ribulose 5-phosphate <=> D-Xylulose 5-phosphate | cytosol | 5.1.3.1 | k141_270_153 or k141_850_82 | -
RPI: Ribose-5-phosphate isomerase | Alpha-D-Ribose 5-phosphate <=> D-Ribulose 5-phosphate | cytosol | 5.3.1.6 | k141_1971_271 or k141_850_87 | -
G6PI: Glucose 6 phosphate isomerase | D-Glucose 6-phosphate <=> Beta D glucose 6 phosphate | cytosol | 5.1.3.15, 5.3.1.9 | k141_730_3 or k141_850_21 | -
G6PBDH: Beta-D-Glucose-6-phosphate NADP+ 1-oxoreductase | Beta D glucose 6 phosphate + NADP+ => 6-phospho-D-glucono-1,5-lactone + H+ + NADPH | cytosol | 1.1.1.363, 1.1.1.49 | k141_629_117 | -